Pathway: DNA replication - Sinorhizobium fredii USDA 257
KEGG pathway sfd03030
Organism: Sinorhizobium fredii USDA 257 (Prokaryotes > Bacteria > Alphaproteobacteria > Sinorhizobium)
The steps and any description are KEGG's general ones. This genome's genes are matched to them by orthology.
Class: Genetic Information Processing > Replication and repair

Genes
  USDA257_c24350: exonuclease RNase T and DNA polymerase III [K02342; EC 2.7.7.7]
  USDA257_c24920: exonuclease RNase T and DNA polymerase [K02342; EC 2.7.7.7]
  dnaQ (USDA257_c58640): DNA polymerase III subunit epsilon [K02342; EC 2.7.7.7]
  dnaE1 (USDA257_c33230): DNA polymerase III subunit alpha [K02337; EC 2.7.7.7]
  dnaX (USDA257_c60550): DNA polymerase III subunit tau [K02343; EC 2.7.7.7]
  USDA257_c40400: DNA polymerase III, delta prime subunit [K02341; EC 2.7.7.7]
  USDA257_c58510: DNA polymerase III, delta subunit protein [K02340; EC 2.7.7.7]
  USDA257_c08780: DNA polymerase III chi subunit HolC [K02339; EC 2.7.7.7]
  dnaN (USDA257_c61810): DNA polymerase III subunit beta [K02338; EC 2.7.7.7]
  dnaB (USDA257_c08570): replicative DNA helicase DnaB [K02314; EC 5.6.2.3]
  USDA257_c28030: DnaB-like protein helicase-like protein [K02314; EC 5.6.2.3]
  dnaG (USDA257_c46470): DNA primase DnaG [K02316; EC 2.7.7.101]
  ssb (USDA257_c39900): single-stranded DNA-binding protein [K03111]
  rnhA (USDA257_c06330): ribonuclease H [K03469; EC 3.1.26.4]
  rnhB (USDA257_c05500): ribonuclease HII [K03470; EC 3.1.26.4]
  polA (USDA257_c60150): DNA polymerase I [K02335; EC 2.7.7.7]
  ligA (USDA257_c44900): DNA ligase LigA [K01972; EC 6.5.1.2]
